Lysine biosynthesis in Lactobacillus sp. UMNPBX17
Subsystem of Lactobacillus sp. UMNPBX17 (Tjmoutinho/Lactobacillus), a genome-scale metabolic model of Lactobacillus sp. UMNPBX17. It holds 7 reactions and 4 genes.
The model file names no subsystems; reactions are grouped by the subsystem or pathway that their identifiers have in BiGG, VMH, KEGG or MetaCyc, so a group may be only a fragment of its pathway.

1. N6-Acetyl-LL-2,6-diaminoheptanedioate amidohydrolase (rxn01972_c), EC 3.5.1.47
   H2O + N-acetyl-LL-2,6-diaminopimelate <-> Acetate + LL-2,6-Diaminopimelate  (cytosol)
   Genes: 2042030_._3_._peg_._782

2. LL-2,6-Diaminoheptanedioate 2-epimerase (rxn01974_c), EC 5.1.1.7
   LL-2,6-Diaminopimelate <-> meso-2,6-Diaminopimelate  (cytosol)
   Genes: 2042030_._3_._peg_._894

3. meso-2,6-diaminoheptanedioate carboxy-lyase (L-lysine-forming) (rxn00313_c), EC 4.1.1.20
   H+ + meso-2,6-Diaminopimelate -> CO2 + L-Lysine  (cytosol)
   Genes: 2042030_._3_._peg_._784

4. UDP-N-acetylmuramoyl-L-alanyl-D-glutamate:(L)-meso-2,6-diaminoheptanedioate gamma-ligase (ADP-forming) (rxn02011_c), EC 6.3.2.13
   ATP + meso-2,6-Diaminopimelate + UDP-N-acetylmuramoyl-L-alanyl-D-glutamate -> ADP + Phosphate + H+ + UDP-N-acetylmuramoyl-L-alanyl-D-gamma-glutamyl-meso-2-6-diaminopimelate  (cytosol)

5. UDP-N-acetylmuramoyl-L-alanyl-D-glutamyl-meso-2,6-diaminoheptanedioate:D-alanyl-D-alanine ligase(ADP-forming) (rxn03164_c), EC 6.3.2.10, 6.3.2.15
   ATP + Ala-Ala + UDP-N-acetylmuramoyl-L-alanyl-D-gamma-glutamyl-meso-2-6-diaminopimelate -> ADP + Phosphate + H+ + UDP-N-acetylmuramoyl-L-alanyl-D-glutamyl-6-carboxy-L-lysyl-D-alanyl- D-alanine  (cytosol)

6. rxn03012 (rxn03012_c), EC 3.5.99.-
   L-2-Amino-6-oxopimelate -> H2O + H+ + tetrahydrodipicolinate  (cytosol)

7. Acetyl-CoA:L-2,3,4,5-tetrahydrodipicolinate N2-acetyltransferase (rxn03030_c), EC 2.3.1.89
   H2O + Acetyl-CoA + tetrahydrodipicolinate <-> CoA + L-2-Acetamido-6-oxopimelate  (cytosol)
   Genes: 2042030_._3_._peg_._783